De Novo Triacylglycerol Biosynthesis TG(10:0/14:0/a-21:0) (SMP0108595, PW109637)

Organism: Bos taurus
Category: Metabolic

Summary
A triglyceride (TG, triacylglycerol, TAG, or triacylglyceride) is an ester derived from glycerol and three fatty acids. Triglycerides are the main constituents of body fat in humans and other animals, as well as vegetable fat. They are also present in the blood to enable the bidirectional transference of adipose fat and blood glucose from the liver, and are a major component of human skin oils (Wikipedia). De novo biosynthesis of triglycerides is also known as the phosphatidic acid pathway, and it is mainly associated with the liver and adipose tissue. All membrane-localized enzymes are coloured dark green in the image. First, dihydroxyacetone phosphate (or glycerone phosphate) from glycolysis is used by the cytosolic enzyme glycerol-3-phosphate dehydrogenase [NAD(+)] to synthesize sn-glycerol 3-phosphate. Second, the mitochondrial outer membrane enzyme glycerol-3-phosphate acyltransferase esterifies an acyl-group to the sn-1 position of sn-glycerol 3-phosphate to form 1-acyl-sn-glycerol 3-phosphate (lysophosphatidic acid or LPA). The next three steps are localized to the endoplasmic reticulum membrane. The enzyme 1-acyl-sn-glycerol-3-phosphate acyltransferase converts LPA into phosphatidic acid (1,2-diacyl-sn-glycerol 3-phosphate) by esterifying an acyl-group to the sn-2 position of the glycerol backbone. Next, magnesium-dependent phosphatidate phosphatase catalyzes the conversion of phosphatidic acid into diacylglycerol. Last, the enzyme diacylglycerol O-acyltransferase synthesizes triacylglycerol from diacylglycerol and a fatty acyl-CoA.

Steps
1. NADH + Dihydroxyacetone phosphate + Hydrogen Ion => NAD + Glycerol 3-phosphate; catalysed by Glycerol-3-phosphate dehydrogenase [NAD(+)], cytoplasmic (GPD1)
2. Decanoyl-CoA + Glycerol 3-phosphate => Coenzyme A + LPA(10:0/0:0); catalysed by Dihydroxyacetone phosphate acyltransferase (GNPAT)
3. Transport: LPA(10:0/0:0) [Mitochondrial Outer Membrane] => LPA(10:0/0:0) [Endoplasmic Reticulum Membrane]
4. LPA(10:0/0:0) + Tetradecanoyl-CoA => Coenzyme A + PA(10:0/14:0); catalysed by 1-acyl-sn-glycerol-3-phosphate acyltransferase alpha (AGPAT1)
5. PA(10:0/14:0) + Water => DG(10:0/14:0/0:0) + Phosphate; catalysed by Lipin 1 (LPIN1)
6. DG(10:0/14:0/0:0) + Anteisoheneicosanoyl-CoA => Coenzyme A + TG(10:0/14:0/a-21:0); catalysed by Diacylglycerol O-acyltransferase 1 (DGAT1)

Linked pathways
Glycolysis via Dihydroxyacetone phosphate

Proteins
Glycerol-3-phosphate dehydrogenase [NAD(+)], cytoplasmic (GPD1, Q5EA88); Dihydroxyacetone phosphate acyltransferase (GNPAT, A4IF87); Lipin 1 (LPIN1, E1BPE8); Diacylglycerol O-acyltransferase 1 (DGAT1, Q8MK44); 1-acyl-sn-glycerol-3-phosphate acyltransferase alpha (AGPAT1, Q95JH2)

Metabolites
Anteisoheneicosanoyl-CoA; Coenzyme A; DG(10:0/14:0/0:0); Decanoyl-CoA; Dihydroxyacetone phosphate; Glycerol 3-phosphate; Hydrogen Ion; LPA(10:0/0:0); NAD; NADH; PA(10:0/14:0); Phosphate; TG(10:0/14:0/a-21:0); Tetradecanoyl-CoA; Water